Folate biosynthesis in Salmonella paratyphi B (strain ATCC BAA-1250 / SPB7)
Subsystem of Path2Models BMID000000142156, a genome-scale metabolic model of Salmonella paratyphi B (strain ATCC BAA-1250 / SPB7). It holds 28 reactions and 28 genes.
The model assigns no subsystems; reactions are grouped by the KEGG pathway of their KEGG reaction, so a group may be only a fragment of its pathway. Arrows are two-way because the pipeline did not curate directions.

1. dihydrofolate:NAD+ oxidoreductase (MNXR14999_i), EC 1.5.1.3
   H(+) + NADH(2-) + folate <=> dihydrofolate(2-) + NAD(+)  (intracellular)
   Genes: SPAB_00112

2. 5,6,7,8-tetrahydrofolate:NAD+ oxidoreductase (MNXR14705_i), EC 1.5.1.3
   H(+) + NADH(2-) + dihydrofolate(2-) <=> (6S)-5,6,7,8-tetrahydrofolate + NAD(+)  (intracellular)
   Genes: SPAB_00112

3. 5,6,7,8-tetrahydrofolate:NAD+ oxidoreductase (MNXR14706_i), EC 1.5.1.3
   2 H(+) + 2 NADH(2-) + folate <=> (6S)-5,6,7,8-tetrahydrofolate + 2 NAD(+)  (intracellular)
   Genes: SPAB_00112

4. 5,6,7,8-tetrahydrofolate:NADP+ oxidoreductase (MNXR1561_i), EC 1.5.1.3
   H(+) + dihydrofolate(2-) + NADPH <=> NADP(+) + (6S)-5,6,7,8-tetrahydrofolate  (intracellular)
   Genes: SPAB_00112 or MetaCyc_GH9O_111_MONOMER

5. dihydrofolate:NADP+ oxidoreductase (MNXR2269_i), EC 1.5.1.3
   H(+) + NADPH + folate <=> dihydrofolate(2-) + NADP(+)  (intracellular)
   Genes: SPAB_00112

6. 7,8-dihydropteroate:L-glutamate ligase (ADP-forming) (MNXR32670_i), EC 6.3.2.12, 6.3.2.17
   H(+) + dihydrofolate(2-) + ADP + phosphate <=> ATP + L-glutamate + 7,8-dihydropteroate  (intracellular)
   Genes: SPAB_00605 or MetaCyc_GH9O_603_MONOMER

7. 2-amino-4-hydroxy-6-hydroxymethyl-7,8-dihydropteridine-diphosphate:4-aminobenzoate 2-amino-4-hydroxydihydropteridine-6-methenyltransferase (MNXR55231_i), EC 2.5.1.15
   2-Amino-4-hydroxy-6-hydroxymethyl-7,8-dihydropteridine diphosphate + 4-aminobenzoate <=> diphosphate(3-) + 7,8-dihydropteroate  (intracellular)
   Genes: SPAB_04109 or MetaCyc_GH9O_4099_MONOMER

8. 2-amino-4-hydroxy-6-hydroxymethyl-7,8-dihydropteridine:4-aminobenzoate 2-amino-4-hydroxydihydropteridine-6-methenyltransferase (MNXR1587_i), EC 2.5.1.15
   H2O + 7,8-dihydropteroate <=> 4-aminobenzoate + 2-amino-6-(hydroxymethyl)-7,8-dihydropteridin-4-ol  (intracellular)
   Genes: SPAB_04109

9. ATP:2-amino-4-hydroxy-6-hydroxymethyl-7,8-dihydropteridine 6'-pyrophosphotransferase (MNXR55638_i), EC 2.7.6.3
   H(+) + 2-Amino-4-hydroxy-6-hydroxymethyl-7,8-dihydropteridine diphosphate + AMP <=> ATP + 2-amino-6-(hydroxymethyl)-7,8-dihydropteridin-4-ol  (intracellular)
   Genes: SPAB_00234

10. 2-amino-4-hydroxy-6-(D-erythro-1,2,3-trihydroxypropyl)-7,8-dihydropteridine glycolaldehyde-lyase (MNXR1567_i), EC 4.1.2.25
   7,8-dihydroneopterin <=> glycolaldehyde + 2-amino-6-(hydroxymethyl)-7,8-dihydropteridin-4-ol  (intracellular)
   Genes: SPAB_04001 or MetaCyc_GH9O_3991_MONOMER

11. 4-amino-4-deoxychorismate pyruvate-lyase (MNXR467_i), EC 4.1.3.38
   H(+) + pyruvate + 4-aminobenzoate <=> 4-amino-4-deoxychorismate(1-)  (intracellular)
   Genes: SPAB_02325 or MetaCyc_GH9O_2322_MONOMER

12. chorismate:L-glutamine aminotransferase (MNXR30623_i), EC 2.6.1.85
   chorismate(2-) + L-glutamine zwitterion <=> 4-amino-4-deoxychorismate(1-) + L-glutamate  (intracellular)
   Genes: SPAB_01390 or SPAB_04316 or MetaCyc_GH9O_515_MONOMER or MetaCyc_GH9O_1388_MONOMER or MetaCyc_GH9O_1518_MONOMER or MetaCyc_GH9O_4305_MONOMER

13. Tetrahydrofolyl-[Glu](n):L-glutamate gamma-ligase (ADP-forming) (MNXR36005_i), EC 6.3.2.17
   Tetrahydrofolyl-[Glu](n) + ATP + L-glutamate <=> Tetrahydrofolyl-[Glu](n) + ADP + phosphate  (intracellular)
   Genes: SPAB_00605

14. Tetrahydrofolate:L-glutamate gamma-ligase (ADP-forming) (MNXR55940_i), EC 6.3.2.17
   ATP + (6S)-5,6,7,8-tetrahydrofolate + L-glutamate <=> a tetrahydrofolate-glutamate + ADP + phosphate  (intracellular)
   Genes: SPAB_00605

15. GTP 8,9-lyase (cyclic pyranopterin monophosphate-forming) (MNXR61132_i), EC 4.1.99.18
   H2O + GTP <=> diphosphate(3-) + cyclic pyranopterin monophosphate hydrate  (intracellular)
   Genes: SPAB_02712 or SPAB_02714

16. R09395 (MNXR61133_i)
   cyclic pyranopterin monophosphate hydrate + 2 a sulfur acceptor <=> Molybdopterin  (intracellular)
   Genes: SPAB_02710 or SPAB_02711

17. R04638 (MNXR1717_i), EC 3.6.1.-, 3.6.1.n4
   H2O + 7,8-dihydroneopterin 3'-triphosphate(4-) <=> H(+) + diphosphate(3-) + 7,8-dihydroneopterin 3'-phosphate(2-)  (intracellular)
   Genes: MetaCyc_GH9O_1262_MONOMER

18. R04621 (MNXR1716_i), EC 3.6.1.-
   phosphate + 7,8-dihydroneopterin <=> 7,8-dihydroneopterin 3'-phosphate(2-) + H2O  (intracellular)

19. 5,6,7,8-tetrahydrofolate:NADP+ oxidoreductase (MNXR14707_i), EC 1.5.1.3
   2 H(+) + 2 NADPH + folate <=> 2 NADP(+) + (6S)-5,6,7,8-tetrahydrofolate  (intracellular)
   Genes: SPAB_00112

20. 7-aminomethyl-7-carbaguanine:NADP+ oxidoreductase (MNXR8748_i), EC 1.7.1.13
   3 H(+) + 7-cyano-7-deazaguanine + 2 NADPH <=> 7-ammoniomethyl-7-deazaguanine + 2 NADP(+)  (intracellular)
   Genes: SPAB_03690 or MetaCyc_GH9O_3681_MONOMER

21. GTP 8,9-hydrolase (MNXR59148_i), EC 3.5.4.16
   H(+) + H2O + GTP <=> Formamidopyrimidine nucleoside triphosphate  (intracellular)
   Genes: SPAB_00820

22. formamidopyrimidine nucleoside triphosphate amidohydrolase (MNXR59764_i), EC 3.5.4.16
   H2O + Formamidopyrimidine nucleoside triphosphate <=> 2 H(+) + formate + triaminopyrimidine triphosphate  (intracellular)
   Genes: SPAB_00820

23. 2,5-Diaminopyrimidine nucleoside triphosphate mutase (MNXR59765_i), EC 3.5.4.16
   H(+) + triaminopyrimidine triphosphate <=> 2,5-Diamino-6-(5'-triphosphoryl-3',4'-trihydroxy-2'-oxopentyl)- amino-4-oxopyrimidine  (intracellular)
   Genes: SPAB_00820

24. 2-Amino-4-hydroxy-6-(erythro-1,2,3-trihydroxypropyl) dihydropteridine triphosphate hydrolase (MNXR59688_i), EC 3.5.4.16
   H(+) + H2O + 7,8-dihydroneopterin 3'-triphosphate(4-) <=> 2,5-Diamino-6-(5'-triphosphoryl-3',4'-trihydroxy-2'-oxopentyl)- amino-4-oxopyrimidine  (intracellular)
   Genes: SPAB_00820

25. 7-carboxy-7-carbaguanine:ammonia ligase (ADP-forming) (MNXR19155_i), EC 6.3.4.20
   H(+) + H2O + 7-cyano-7-deazaguanine + ADP + phosphate <=> NH4(+) + ATP + 7-carboxy-7-deazaguanine  (intracellular)
   Genes: SPAB_03120

26. 6-carboxy-5,6,7,8-tetrahydropterin ammonia-lyase (MNXR61298_i), EC 4.3.99.3
   H(+) + 6-carboxy-5,6,7,8-tetrahydropterin <=> NH4(+) + 7-carboxy-7-deazaguanine  (intracellular)
   Genes: SPAB_03664

27. 2-amino-4-hydroxy-6-(erythro-1,2,3-trihydroxypropyl) dihydropteridine triphosphate lyase (MNXR4511_i), EC 4.2.3.12
   H(+) + triphosphate(4-) + 6-pyruvoyl-5,6,7,8-tetrahydropterin <=> H(+) + 7,8-dihydroneopterin 3'-triphosphate(4-)  (intracellular)
   Genes: SPAB_03659

28. 7,8-dihydroneopterin 3'-triphosphate acetaldehyde-lyase (6-carboxy-5,6,7,8-tetrahydropterin and triphosphate-forming) (MNXR19140_i), EC 4.1.2.50
   H(+) + H2O + 7,8-dihydroneopterin 3'-triphosphate(4-) <=> 2 H(+) + 6-carboxy-5,6,7,8-tetrahydropterin + triphosphate(4-) + acetaldehyde  (intracellular)
   Genes: SPAB_03659